One subsystem of AGORA2 Staphylococcus aureus M0468, a genome-scale metabolic model of Staphylococcus aureus M0468, version 2.01: 25 reactions and 27 genes.

- 5-Deoxyadenosine + Water -> 5-deoxyribose + Adenine in the cytosol. 5-deoxyadenosine nuclosidase, no gene assigned.
- N(2)-acetyl-L-ornithine + 2-Oxoglutarate <-> 2-acetamido-5-oxopentanoate + L-glutamate in the cytosol. acetylornithine transaminase (EC 2.6.1.11), encoded by 1157032.3.2441_7.peg.
- N(2)-acetyl-L-ornithine + L-glutamate <-> N-acetyl-L-glutamate(2-) + Ornithine in the cytosol. ornithine transacetylase (EC 2.3.1.35), encoded by 1157032.3.1573_17.peg.
- N-acetyl-L-glutamate(2-) + ATP -> N-acetyl-L-gamma-glutamyl phosphate(3-) + ADP in the cytosol. acetylglutamate kinase (EC 2.7.2.8), encoded by 1157032.3.2440_19_1.peg.
- Ornithine -> Ammonium + L-proline in the cytosol. ornithine cyclodeaminase (EC 4.3.1.12), encoded by 1157032.3.2369.peg.
- Nicotinamide adenine dinucleotide phosphate + L-proline <-> 1-Pyrroline-5-carboxylate + 2 proton + Nicotinamide adenine dinucleotide phosphate - reduced in the cytosol. L-ProlineNADP+ 5-oxidoreductase (EC 1.5.1.2), encoded by U17_RS08905.
- Nicotinamide adenine dinucleotide + L-proline -> 1-Pyrroline-5-carboxylate + 2 proton + Nicotinamide adenine dinucleotide - reduced in the cytosol. L-ProlineNAD+ 5-Oxidoreductase (EC 1.5.1.2, 1.5.99.8), encoded by U17_RS08905.
- Flavin adenine dinucleotide oxidized + L-proline -> 1-Pyrroline-5-carboxylate + Flavin adenine dinucleotide reduced + proton in the cytosol. Proline Dehydrogenase (EC 1.5.-.-, 1.5.99.8), encoded by U17_RS10255.
- 2-Oxoglutarate + Ornithine -> L-Glutamate 5-semialdehyde + L-glutamate in the cytosol. ornithine transaminase (EC 2.6.1.13), encoded by U17_RS16460.
- S-Adenosyl-L-methionine + proton -> S-Adenosylmethioninamine + Carbon dioxide in the cytosol. Adenosylmethionine Decarboxylase (EC 4.1.1.50), no gene assigned.
- Allophanate + Water + 3 proton -> 2 Carbon dioxide + 2 Ammonium in the cytosol. allophanate hydrolase (EC 3.5.1.54), encoded by (U17_RS09435 or U17_RS04470) and (U17_RS04475 or U17_RS09430).
- 4-Guanidinobutanamide + Water -> 4-Guanidinobutanoate + Ammonium in the cytosol. amidase (EC 3.5.1.4), encoded by U17_RS11830.
- Water + 2-Phenylacetamide -> Ammonium + phenylacetate in the cytosol. amidase (EC 3.5.1.4), encoded by U17_RS11830.
- Acetamide + Water -> Acetate + Ammonium in the cytosol. amidase (EC 3.5.1.4), encoded by U17_RS11830.
- Acrylamide + Water -> acrylate + Ammonium in the cytosol. amidase (EC 3.5.1.4), encoded by U17_RS11830.
- L-arginine + Water -> L-citrulline + Ammonium in the cytosol. Arginine deiminase (EC 3.5.3.6), encoded by U17_RS15195.
- L-arginine + proton -> agmatinium(2+) + Carbon dioxide in the cytosol. arginine decarboxylase (EC 4.1.1.19), encoded by U17_RS18075.
- agmatinium(2+) + Water -> Putrescine + Urea in the cytosol. agmatinase (EC 3.5.3.11), no gene assigned.
- Water + 2 proton + Urea -> Carbon dioxide + 2 Ammonium in the cytosol. urease (EC 3.5.1.5), encoded by (U17_RS13260 and U17_RS13265 and U17_RS13255) or (U17_RS13280 and U17_RS13270 and U17_RS13275 and U17_RS13285).
- ATP + Carbon dioxide + Ammonium <-> ADP + Carbamoyl phosphate + 2 proton in the cytosol. Carbamate kinase (EC 2.7.2.2), encoded by U17_RS15180 or U17_RS06800.
- 2-Oxoglutarate + erythro-4-hydroxy-L-glutamate(1-) -> 4-hydroxy-2-oxoglutarate(2-) + L-glutamate in the cytosol. L-Erythro-4-Hydroxyglutamate:2-Oxoglutarate Aminotransferase (EC 2.6.1.1), encoded by U17_RS16055 or U17_RS11395.
- 5-Methylthioadenosine + Water -> 5-Methylthio-D-ribose + Adenine in the cytosol. methylthioadenosine nucleosidase (EC 3.2.2.16), encoded by U17_RS09385 and U17_RS09385.
- L-arginine + proton + Nicotinamide adenine dinucleotide phosphate - reduced + O2 -> Water + Nicotinamide adenine dinucleotide phosphate + N-(omega)-Hydroxyarginine in the cytosol. Nitric Oxide Synthase (Intermediate Forming) (EC 1.14.13.39), encoded by U17_RS11275.
- Nicotinamide adenine dinucleotide phosphate - reduced + 2 N-(omega)-Hydroxyarginine + 2 O2 -> 2 L-citrulline + 2 Water + proton + Nicotinamide adenine dinucleotide phosphate + 2 Nitric oxide in the cytosol. N-(omega)-Hydroxyarginine,NADPH:oxygen oxidoreductase (nitric-oxide-forming) (EC 1.14.13.165), encoded by U17_RS11275.
- trans-4-hydroxy-L-proline + Flavin adenine dinucleotide oxidized <-> L-1-Pyrroline-3-hydroxy-5-carboxylate + Flavin adenine dinucleotide reduced + proton in the cytosol. Proline dehydrogenase (trans-4-Hydroxy-L-proline) (EC 1.5.99.8), encoded by U17_RS10255.

Genes: 1157032.3.2440_19_1.peg, 1157032.3.2441_7.peg, U17_RS09435, U17_RS04470, U17_RS04475, U17_RS09430, U17_RS11830, U17_RS15195, U17_RS18075, U17_RS15180, U17_RS06800, U17_RS16055, U17_RS11395, U17_RS09385, U17_RS11275, 1157032.3.2369.peg, U17_RS16460, 1157032.3.1573_17.peg, U17_RS08905, U17_RS10255, U17_RS13260, U17_RS13265, U17_RS13255, U17_RS13280, U17_RS13270, U17_RS13275, U17_RS13285

Subsystem: Arginine and proline metabolism